AGORA2 Staphylococcus epidermidis NIH08001: Pentose and glucuronate interconversions
Organism: Staphylococcus epidermidis NIH08001
8 reactions and 14 genes.

reaction | equation | compartment | EC | gene rule | PMID
D-Arabinonate hydro-lyase | D-Arabinonate ⇌ 2-Dehydro-3-deoxy-D-xylonate + H2O | cytosol | - | EQW00_RS08755 | -
L-arabinitol:NADP oxidoreductase | L-arabinitol + NADP+ ⇌ L-arabinose + H+ + NADPH | cytosol | 1.1.1.21 | HMPREF1390_RS06870 or HMPREF1390_RS11470 | -
L-arabinose isomerase | L-arabinose ⇌ L-Ribulose | cytosol | 5.3.1.4 | manA or WP_001829908.1 or HMPREF1390_RS03995 | -
2-dehydro-3-deoxygluconokinase | 2-Dehydro-3-deoxy-D-gluconate + ATP → 2-Dehydro-3-deoxy-D-gluconate 6-phosphate + ADP + H+ | cytosol | 2.7.1.178, 2.7.1.45 | HMPREF1390_RS00815 | -
L-Galactono-1,4-lactone:oxygen 3-oxidoreductase | L-Galactono-1,4-lactone + O2 ⇌ L-ascorbate + Hydrogen peroxide + H+ | cytosol | - | hemY | -
ATP:D-galacturonate 1-phosphotransferase | ATP + D-Galacturonate ⇌ ADP + D-Galacturonate 1-phosphate | cytosol | - | udk | -
L-ribulose-5-phosphate 3-epimerase | L-Ribulose 5-phosphate ⇌ L-Xylulose 5-phosphate | cytosol | 5.1.3.22, 5.-.-.- | 1155135.3.587_38.peg | -
xylose isomerase | aldehydo-D-xylose ⇌ D-xylulose | cytosol | 5.3.1.5 | HMPREF1390_RS00615 or EQW00_RS09345 or HMPREF1390_RS07715 or WP_002505084.1 | -